Pathway: Pantothenate and CoA biosynthesis - Klebsiella aerogenes EA1509E
KEGG pathway ear00770
Organism: Klebsiella aerogenes EA1509E (Prokaryotes > Bacteria > Enterobacteria > Klebsiella)
Projected from a reference pathway through KEGG orthologs, so not all of it need apply to this organism.
Class: Metabolism > Metabolism of cofactors and vitamins

[Pantothenate biosynthesis, valine/L-aspartate => pantothenate (module M00119, complete in this genome)]
1. L-Valine <=> 3-Methyl-2-oxobutanoic acid. L-Valine + 2-Oxoglutarate <=> 3-Methyl-2-oxobutanoic acid + L-Glutamate (R01214, EC 2.6.1.42). Catalysed by branched-chain amino acid aminotransferase: CCG32457.
2. 3-Methyl-2-oxobutanoic acid => 2-Dehydropantoate. 5,10-Methylenetetrahydrofolate + 3-Methyl-2-oxobutanoic acid + H2O <=> Tetrahydrofolate + 2-Dehydropantoate (R01226, EC 2.1.2.11). Catalysed by 3-methyl-2-oxobutanoate hydroxymethyltransferase: CCG31684.
3. 2-Dehydropantoate <=> (R)-Pantoate. (R)-Pantoate + NADP+ <=> 2-Dehydropantoate + NADPH + H+ (R02472, EC 1.1.1.169). Catalysed by 2-dehydropantoate 2-reductase: CCG30581, CCG31457.
4. New starting compound: L-Aspartate => beta-Alanine. L-Aspartate <=> beta-Alanine + CO2 (R00489, EC 4.1.1.11). Catalysed by aspartate 1-decarboxylase: CCG31686.
5. (R)-Pantoate + beta-Alanine => Pantothenate. ATP + (R)-Pantoate + beta-Alanine <=> AMP + Diphosphate + Pantothenate (R02473, EC 6.3.2.1). Catalysed by pantoate--beta-alanine ligase: CCG31685.

[Coenzyme A biosynthesis, pantothenate => CoA (module M00120, complete in this genome)]
1. Pantothenate => D-4'-Phosphopantothenate. ATP + Pantothenate <=> ADP + D-4'-Phosphopantothenate (R03018, EC 2.7.1.33). Catalysed by type I pantothenate kinase: CCG32382.
2. D-4'-Phosphopantothenate => (R)-4'-Phosphopantothenoyl-L-cysteine. CTP + D-4'-Phosphopantothenate + L-Cysteine <=> CMP + Diphosphate + (R)-4'-Phosphopantothenoyl-L-cysteine (R04231, EC 6.3.2.5). Catalysed by phosphopantothenoylcysteine decarboxylase / phosphopantothenate---cysteine ligase: CCG32723.
3. (R)-4'-Phosphopantothenoyl-L-cysteine => Pantetheine 4'-phosphate. (R)-4'-Phosphopantothenoyl-L-cysteine <=> Pantetheine 4'-phosphate + CO2 (R03269, EC 4.1.1.36). Catalysed by phosphopantothenoylcysteine decarboxylase / phosphopantothenate---cysteine ligase: CCG32723.
4. Pantetheine 4'-phosphate <=> Dephospho-CoA. ATP + Pantetheine 4'-phosphate <=> Diphosphate + Dephospho-CoA (R03035, EC 2.7.7.3). Catalysed by pantetheine-phosphate adenylyltransferase: CCG32728.
5. Dephospho-CoA => CoA. ATP + Dephospho-CoA <=> ADP + CoA (R00130, EC 2.7.1.24). Catalysed by dephospho-CoA kinase: CCG31721.

[Further reactions]
* Pantetheine 4'-phosphate <=> Dephospho-CoA. Dephospho-CoA + H2O <=> Pantetheine 4'-phosphate + AMP (R03036, EC 3.6.1.9). Catalysed by nucleoside triphosphate diphosphatase: CCG33600.
* CoA + Apo-[acyl-carrier protein] => Acyl-carrier protein + Adenosine 3',5'-bisphosphate. CoA + Apo-[acyl-carrier protein] <=> Adenosine 3',5'-bisphosphate + Acyl-carrier protein (R01625, EC 2.7.8.7). Catalysed by holo-[acyl-carrier protein] synthase: CCG33941; enterobactin synthetase component D / holo-[acyl-carrier protein] synthase: CCG29322.
* Acyl-carrier protein => Pantetheine 4'-phosphate + Apo-[acyl-carrier protein]. Acyl-carrier protein + H2O <=> Pantetheine 4'-phosphate + Apo-[acyl-carrier protein] (R01623, EC 3.1.4.14). Catalysed by acyl carrier protein phosphodiesterase: CCG31480.
* Pyruvate => (S)-2-Acetolactate. (S)-2-Acetolactate + CO2 <=> 2 Pyruvate (R00226, EC 2.2.1.6). Catalysed by acetolactate synthase I/II/III large subunit: CCG30392, CCG31747, CCG32459, CCG32630, CCG33383, CCG33644; acetolactate synthase I/III small subunit: CCG31746, CCG32631; acetolactate synthase II small subunit: CCG32458.
* (S)-2-Acetolactate => (R)-2,3-Dihydroxy-3-methylbutanoate. (R)-2,3-Dihydroxy-3-methylbutanoate + NADP+ <=> (S)-2-Acetolactate + NADPH + H+ (R04439, EC 1.1.1.86). Catalysed by ketol-acid reductoisomerase: CCG32453.
* (R)-2,3-Dihydroxy-3-methylbutanoate => 3-Methyl-2-oxobutanoic acid. (R)-2,3-Dihydroxy-3-methylbutanoate <=> 3-Methyl-2-oxobutanoic acid + H2O (R04441, EC 4.2.1.9). Catalysed by dihydroxy-acid dehydratase: CCG32456.
* 5,6-Dihydrouracil => 3-Ureidopropionate. 5,6-Dihydrouracil + H2O <=> 3-Ureidopropionate (R02269, EC 3.5.2.2). Catalysed by dihydropyrimidinase: CCG30355.
* Pantetheine => Pantetheine 4'-phosphate. ATP + Pantetheine <=> ADP + Pantetheine 4'-phosphate (R02971, EC 2.7.1.33). Catalysed by type I pantothenate kinase: CCG32382.
* N-((R)-Pantothenoyl)-L-cysteine => (R)-4'-Phosphopantothenoyl-L-cysteine. ATP + N-((R)-Pantothenoyl)-L-cysteine <=> ADP + (R)-4'-Phosphopantothenoyl-L-cysteine (R04391, EC 2.7.1.33). Catalysed by type I pantothenate kinase: CCG32382.

[Modules complete in this genome]
* Valine/isoleucine biosynthesis, pyruvate => valine / 2-oxobutanoate => isoleucine (M00019)
* Pantothenate biosynthesis, valine/L-aspartate => pantothenate (M00119)
* Coenzyme A biosynthesis, pantothenate => CoA (M00120)
